bin21_SPAdes_re-assembly_contigs.fa_assembly.RAST.mdl (vicru93/Community-scale-metabolic-modelling-in-AD): Fructose and mannose metabolism
Organism: an organism or community that the file does not name
8 reactions and 12 genes.
The model file names no subsystems; reactions are grouped by the subsystem or pathway that their identifiers have in BiGG, VMH, KEGG or MetaCyc, so a group may be only a fragment of its pathway.

1. GTP:alpha-D-mannose-1-phosphate guanylyltransferase, EC 2.7.7.13
   GTP + D-Mannose1-phosphate → PPi + GDP-mannose  (cytosol)
   Genes: bin21_SPAdes_re-assembly_contigs.fa_assembly.RAST.CDS.1995

2. GDP-mannose 4,6-hydro-lyase (GDP-4-dehydro-6-deoxy-D-mannose-forming), EC 4.2.1.47
   GDP-mannose → H2O + GDP-4-dehydro-D-rhamnose  (cytosol)
   Genes: bin21_SPAdes_re-assembly_contigs.fa_assembly.RAST.CDS.2050 and bin21_SPAdes_re-assembly_contigs.fa_assembly.RAST.CDS.2050_mRNA

3. GDP-L-fucose:NADP+ 4-oxidoreductase (3,5-epimerizing), EC 1.1.1.271
   NADP + GDP-L-fucose ⇌ NADPH + H+ + GDP-4-dehydro-D-rhamnose  (cytosol)
   Genes: bin21_SPAdes_re-assembly_contigs.fa_assembly.RAST.CDS.336_mRNA and bin21_SPAdes_re-assembly_contigs.fa_assembly.RAST.CDS.336

4. Protein-N(pai)-phosphohistidine:sugar N(pai)-phosphotransferase, EC 2.7.1.69
   L-Sorbose + Protein N-pros-phosphohistidine ⇌ L-Sorbose 1P + Protein histidine  (cytosol)
   Genes: bin21_SPAdes_re-assembly_contigs.fa_assembly.RAST.CDS.1736

5. rxn02313, EC 1.1.1.-
   NADPH + H+ + L-Sorbose 1P ⇌ NADP + Sorbitol 6-phosphate  (cytosol)
   Genes: bin21_SPAdes_re-assembly_contigs.fa_assembly.RAST.CDS.1536_mRNA and bin21_SPAdes_re-assembly_contigs.fa_assembly.RAST.CDS.1536

6. ATP:D-fructose-1-phosphate 6-phosphotransferase, EC 2.7.1.56
   ATP + D-fructose-1-phosphate → ADP + H+ + D-fructose-1,6-bisphosphate  (cytosol)
   Genes: bin21_SPAdes_re-assembly_contigs.fa_assembly.RAST.CDS.1538 and bin21_SPAdes_re-assembly_contigs.fa_assembly.RAST.CDS.1538_mRNA

7. D-Fructose 1-phosphate D-glyceraldehyde-3-phosphate-lyase, EC 4.1.2.13
   D-fructose-1-phosphate ⇌ Glycerone-phosphate + D-Glyceraldehyde  (cytosol)
   Genes: bin21_SPAdes_re-assembly_contigs.fa_assembly.RAST.CDS.1678 and bin21_SPAdes_re-assembly_contigs.fa_assembly.RAST.CDS.1678_mRNA

8. GDP:D-mannose-1-phosphate guanylyltransferase, EC 2.7.7.22
   GDP + D-Mannose1-phosphate → Phosphate + GDP-mannose  (cytosol)
   Genes: bin21_SPAdes_re-assembly_contigs.fa_assembly.RAST.CDS.1995